One subsystem of L_lactis_NZ9000 (DriesClose/Validation-PaRMMoSaHN), a genome-scale metabolic model of an organism or community that the file does not name: 9 reactions and 4 genes.

reaction | equation | compartment | EC | gene rule | PMID
alpha-D-Glucose 1-phosphate 1,6-phosphomutase | Glucose-1-phosphate <=> D-glucose-6-phosphate | cytosol | 5.4.2.2, 2.7.5.1 | - | -
D-Ribose 1,5-phosphomutase | Ribose 1-phosphate <=> ribose-5-phosphate | cytosol | 5.4.2.7, 2.7.5.6 | KDHFCO_08300 | -
dTTP:alpha-D-glucose-1-phosphate thymidylyltransferase | Glucose-1-phosphate + TTP <=> PPi + dTDPglucose | cytosol | 2.7.7.24 | KDHFCO_01090 | -
dTDPglucose 4,6-hydro-lyase | dTDPglucose => H2O + dTDP-4-oxo-6-deoxy-D-glucose | cytosol | 4.2.1.46 | KDHFCO_01105 | -
dTDP-6-deoxy-L-mannose:NADP+ 4-oxidoreductase | NADP + dTDP-rhamnose <=> H+ + NADPH + dTDP-4-oxo-L-rhamnose | cytosol | 1.1.1.133 | KDHFCO_01110 | -
alpha-D-Hexose 1-phosphate 1,6-phosphomutase | alpha-D-Hexose 1-phosphate <=> alpha-D-Hexose 6-phosphate | cytosol | 5.4.2.2, 2.7.5.1 | - | -
dTDP-6-deoxy-L-mannose:NADP+ 4-oxidoreductase | NADP + GDP-L-rhamnose <=> H+ + NADPH + GDP-4-oxo-L-rhamnose | cytosol | 1.1.1.133 | KDHFCO_01110 | -
alpha-D-glucose 1,6-phosphomutase | Glucose-1-phosphate <=> beta-D-Glucose 6-phosphate | cytosol | 5.4.2.2, 2.7.5.1 | - | -
D-Ribose 1,5-phosphomutase | Ribose 1-phosphate <=> alpha-D-Ribose 5-phosphate | cytosol | 5.4.2.7, 2.7.5.6 | KDHFCO_08300 | -

Genes: KDHFCO_08300, KDHFCO_01090, KDHFCO_01105, KDHFCO_01110

Subsystem: dTDP-L-rhamnose biosynthesis